Alternate Carbon Metabolism in an organism or community that the file does not name
Subsystem of SRR9274987.asm1 (Gibbons-Lab/2021_microbiome_course_data), a genome-scale metabolic model of an organism or community that the file does not name. It holds 109 reactions and 77 genes.
The model file names no subsystems; reactions are grouped by the subsystem or pathway that their identifiers have in BiGG, VMH, KEGG or MetaCyc, so a group may be only a fragment of its pathway.

- (S)-Propane-1,2-diol [extracellular space] ⇌ (S)-Propane-1,2-diol [cytosol]. S-Propane-1,2-diol facilitated transport, encoded by k141_25_3.
- H+ + L-Lactaldehyde + Nicotinamide adenine dinucleotide - reduced ⇌ (S)-Propane-1,2-diol + Nicotinamide adenine dinucleotide in the cytosol. Lacaldehyde reductase (S-propane-1,2-diol forming) (EC 1.1.1.77), encoded by k141_23_15 or k141_74_41 or k141_77_25 or k141_82_28.
- 3-Hydroxypropanal + H+ + Nicotinamide adenine dinucleotide phosphate - reduced ⇌ 1,3-Propanediol + Nicotinamide adenine dinucleotide phosphate in the cytosol. 1,3-propanediol dehydrogenase, encoded by k141_23_15.
- 2-dehydro-3-deoxy-D-arabinonate ⇌ Glycolaldehyde + Pyruvate in the cytosol. 2-dehydro-3-deoxy-D-arabinonate Aldolase, encoded by k141_80_5.
- 2-Dehydro-D-gluconate + H+ + Nicotinamide adenine dinucleotide - reduced → D-Gluconate + Nicotinamide adenine dinucleotide in the cytosol. 2-dehydro-D-gluconate reductase (NADH), encoded by k141_59_66.
- D-Gluconate + Nicotinamide adenine dinucleotide ⇌ 5-Dehydro-D-gluconate + H+ + Nicotinamide adenine dinucleotide - reduced in the cytosol. 5-keto-D-gluconate 5-reductase, encoded by k141_22_6.
- 5-Dehydro-D-gluconate + H+ + Nicotinamide adenine dinucleotide phosphate - reduced → D-Gluconate + Nicotinamide adenine dinucleotide phosphate in the cytosol. 5-dehydro-D-gluconate reductase (EC 1.1.1.69), encoded by k141_22_6.
- ATP + D-Gluconate → 6-Phospho-D-gluconate + ADP + H+ in the cytosol. Gluconokinase (EC 2.7.1.12), encoded by k141_15_6 or k141_18_86.
- 6-Phospho-D-gluconate + H2O → D-Gluconate + Phosphate in the cytosol. Phosphogluconate phosphatase, encoded by k141_57_40.
- 5-Dehydro-D-gluconate + H+ + Nicotinamide adenine dinucleotide - reduced ⇌ L-Idonate + Nicotinamide adenine dinucleotide in the cytosol. L-idonate 5-dehydrogenase (EC 1.1.1.264, 1.1.1.366), no gene assigned.
- 2-Dehydro-D-gluconate + H+ + Nicotinamide adenine dinucleotide phosphate - reduced → D-Gluconate + Nicotinamide adenine dinucleotide phosphate in the cytosol. 2-dehydro-D-gluconate reductase (NADPH) (EC 1.1.1.215), encoded by k141_59_66.
- N-acetylmuramate 6-phosphate + H2O → N-Acetyl-D-glucosamine 6-phosphate + D-Lactate in the cytosol. N-acetylmuramate 6-phosphate hydrolase (EC 4.2.1.126), no gene assigned.
- N-Acetyl-D-glucosamine 6-phosphate + H2O → Acetate + D-Glucosamine 6-phosphate in the cytosol. N-acetylglucosamine-6-phosphate deacetylase (EC 3.5.1.25), encoded by k141_52_67.
- D-Glucosamine 6-phosphate + H2O → D-Fructose 6-phosphate + Ammonium in the cytosol. Glucosamine-6-phosphate deaminase (EC 3.5.99.6), encoded by k141_52_68.
- D-Fructose 6-phosphate + H2O → D-Fructose + Phosphate in the cytosol. D-fructose 6-phosphate phosphatase, encoded by k141_20_47.
- ATP + D-Fructose → ADP + D-Fructose 6-phosphate + H+ in the cytosol. Hexokinase (D-fructose:ATP) (EC 2.7.1.1, 2.7.1.4), encoded by k141_23_18 or k141_52_70 or k141_52_72 or k141_55_7 or k141_77_44.
- D-Mannose 6-phosphate ⇌ D-Fructose 6-phosphate in the cytosol. Mannose-6-phosphate isomerase (EC 5.3.1.8), encoded by k141_65_15 or k141_66_2.
- Nicotinamide adenine dinucleotide + D-Sorbitol 6-phosphate ⇌ D-Fructose 6-phosphate + H+ + Nicotinamide adenine dinucleotide - reduced in the cytosol. Sorbitol-6-phosphate dehydrogenase (EC 1.1.1.140), no gene assigned.
- D-Glucose ⇌ D-Fructose in the cytosol. Xylose isomerase (EC 5.3.1.5), encoded by k141_78_33.
- N-Acetyl-D-mannosamine 6-phosphate ⇌ N-Acetyl-D-glucosamine 6-phosphate in the cytosol. N-acetylmannosamine 6-phosphate epimerase (EC 5.1.3.9), no gene assigned.
- N-Acetylneuraminate → N-Acetyl-D-mannosamine + Pyruvate in the cytosol. N-Acetylneuraminate lyase (EC 4.1.3.3), encoded by k141_80_5.
- N-Acetyl-D-mannosamine + ATP → N-Acetyl-D-mannosamine 6-phosphate + ADP + H+ in the cytosol. N-acetyl-D-mannosamine kinase (EC 2.7.1.60), encoded by k141_77_42 or k141_78_27.
- Adenosine + H2O → Adenine + D-Ribose in the cytosol. Adenosine hydrolase (EC 3.2.2.1, 3.2.2.7, 3.2.2.8), encoded by k141_18_42 or k141_23_17.
- ATP + D-Ribose → ADP + H+ + Alpha-D-Ribose 5-phosphate in the cytosol. Ribokinase (EC 2.7.1.15), encoded by k141_23_14 or k141_23_24 or k141_55_7.
- Alpha-D-Ribose 1-phosphate ⇌ Alpha-D-Ribose 5-phosphate in the cytosol. Phosphopentomutase (EC 5.4.2.2, 5.4.2.7), encoded by k141_37_30 or k141_8_7.
- H2O + Alpha-D-Ribose 5-phosphate → Phosphate + D-Ribose in the cytosol. Ribose 5-phosphate phosphatase, encoded by k141_20_47.
- Methanol + Nicotinamide adenine dinucleotide ⇌ Formaldehyde + H+ + Nicotinamide adenine dinucleotide - reduced in the cytosol. Alcohol dehydrogenase (methanol) (EC 1.1.1.244), encoded by k141_77_25 or k141_82_28.
- Butanol + Nicotinamide adenine dinucleotide ⇌ Butanal + H+ + Nicotinamide adenine dinucleotide - reduced in the cytosol. Alcohol dehydrogenase (butanol) (EC 1.1.1.-), encoded by k141_77_25 or k141_82_24.
- Butanal + H2O + Nicotinamide adenine dinucleotide → Butyrate (n-C4:0) + 2 H+ + Nicotinamide adenine dinucleotide - reduced in the cytosol. Aldehyde dehydrogenase (butanal, NAD), encoded by k141_74_41.
- H2O + Nicotinamide adenine dinucleotide + Phenylacetaldehyde ⇌ 2 H+ + Nicotinamide adenine dinucleotide - reduced + Phenylacetic acid in the cytosol. Aldehyde dehydrogenase (phenylacetaldehyde, NAD) (EC 1.2.1.39, 1.2.1.5), encoded by k141_74_41.
- H2O + Nicotinamide adenine dinucleotide phosphate + Propanal → 2 H+ + Nicotinamide adenine dinucleotide phosphate - reduced + Propionate (n-C3:0) in the cytosol. Aldehyde dehydrogenase (propanal, NADP), encoded by k141_23_15.
- ADP + Propanoyl phosphate ⇌ ATP + Propionate (n-C3:0) in the cytosol. Propionate kinase (EC 2.7.2.15), encoded by k141_44_25.
- L-Arabinose ⇌ L-Ribulose in the cytosol. L-arabinose isomerase (EC 5.3.1.4, 5.3.1.5), encoded by k141_18_88.
- ATP + L-Ribulose → ADP + H+ + L-Ribulose 5-phosphate in the cytosol. L-ribulokinase (L-ribulose) (EC 2.7.1.16), encoded by k141_18_86 or k141_2_39.
- L-Ribulose 5-phosphate ⇌ D-Xylulose 5-phosphate in the cytosol. L-ribulose-phosphate 4-epimerase (EC 5.1.3.4), encoded by k141_18_87 or k141_70_20.
- L-ascorbate-6-phosphate + H2O → 3-keto-L-gulonate-6-phosphate + H+ in the cytosol. L-ascorbate 6-phosphate lactonase (EC 3.1.1.-), no gene assigned.
- 3-keto-L-gulonate-6-phosphate + H+ → CO2 + L-Xylulose 5-phosphate in the cytosol. 3-keto-L-gulonate 6-phosphate decarboxylase (EC 4.1.1.85), no gene assigned.
- L-Xylulose 5-phosphate → L-Ribulose 5-phosphate in the cytosol. L-xylulose 5-phosphate 3-epimerase (EC 5.-.-.-, 5.1.3.22), no gene assigned.
- 6-Phospho-beta-D-glucosyl-(1,4)-D-glucose + H2O → D-Glucose 6-phosphate + D-Glucose in the cytosol. 6-phospho-beta-glucosidase, no gene assigned.
- D-Glucose 1-phosphate ⇌ D-Glucose 6-phosphate in the cytosol. Phosphoglucomutase (EC 5.4.2.2, 5.4.2.5, 5.4.2.8), encoded by k141_37_30 or k141_8_7.
- Cyclic diguanosine monophosphate + H2O → 5-Phosphoguanylyl(3->5)guanosine + H+ in the cytosol. 3,5-cyclic-nucleotide phosphodiesterase, encoded by k141_59_34.
- Cytidine + H2O → Cytosine + D-Ribose in the cytosol. Cytidine hydrolase (EC 3.2.2.3, 3.2.2.8), encoded by k141_23_17.
- Diacetylchitobiose-6-phosphate + H2O → N-Acetyl-D-glucosamine 6-phosphate + N-Acetyl-D-glucosamine in the cytosol. Diacetylchitobiose-6-phosphate hydrolase, no gene assigned.
- 2,5-diketo-D-gluconate + H+ + Nicotinamide adenine dinucleotide phosphate - reduced → 2-Dehydro-L-gulonate + Nicotinamide adenine dinucleotide phosphate in the cytosol. 2,5-diketo-D-gluconate reductase, encoded by k141_18_103 or k141_2_40.
- 2-Dehydro-L-gulonate + H+ + Nicotinamide adenine dinucleotide - reduced → L-Idonate + Nicotinamide adenine dinucleotide in the cytosol. 2-dehydro-L-gulonate reductase (NADH), encoded by k141_59_66.
- 2-Dehydro-L-gulonate + H+ + Nicotinamide adenine dinucleotide phosphate - reduced → L-Idonate + Nicotinamide adenine dinucleotide phosphate in the cytosol. 2-dehydro-L-gulonate reductase (NADPH), encoded by k141_59_66.
- 2,5-diketo-D-gluconate + H+ + Nicotinamide adenine dinucleotide - reduced → 5-Dehydro-D-gluconate + Nicotinamide adenine dinucleotide in the cytosol. 2,5-diketo-D-gluconate reductase (NADH), encoded by k141_59_66.
- 2,5-diketo-D-gluconate + H+ + Nicotinamide adenine dinucleotide phosphate - reduced → 5-Dehydro-D-gluconate + Nicotinamide adenine dinucleotide phosphate in the cytosol. 2,5-diketo-D-gluconate reductase (NADPH) (EC 1.1.1.215), encoded by k141_59_66.
- ATP + Deoxyribose → 2-Deoxy-D-ribose 5-phosphate + ADP + H+ in the cytosol. Deoxyribokinase (EC 2.7.1.15), encoded by k141_23_14 or k141_23_24 or k141_55_7.
- 2-Deoxy-D-ribose 5-phosphate → Acetaldehyde + Glyceraldehyde 3-phosphate in the cytosol. Deoxyribose-phosphate aldolase (EC 4.1.2.4), no gene assigned.
- Acetaldehyde + H2O + Nicotinamide adenine dinucleotide → Acetate + 2 H+ + Nicotinamide adenine dinucleotide - reduced in the cytosol. Aldehyde dehydrogenase (acetaldehyde, NAD) (EC 1.2.1.3, 1.2.1.5), encoded by k141_74_41.
- Acetaldehyde + H2O + Nicotinamide adenine dinucleotide phosphate → Acetate + 2 H+ + Nicotinamide adenine dinucleotide phosphate - reduced in the cytosol. Aldehyde dehydrogenase (acetaldehyde, NADP) (EC 1.2.1.-, 1.2.1.4, 1.2.1.5), encoded by k141_23_15 or k141_74_41.
- Glyceraldehyde 3-phosphate + H2O → D-Glyceraldehyde + Phosphate in the cytosol. Glyceraldehyde-3-phosphate phosphatase, encoded by k141_20_47.
- D-Glyceraldehyde + H+ + Nicotinamide adenine dinucleotide - reduced ⇌ Glycerol + Nicotinamide adenine dinucleotide in the cytosol. Alcohol dehydrogenase (glycerol) (EC 1.1.1.21, 1.1.1.72), encoded by k141_23_15 or k141_74_5 or k141_77_25 or k141_82_24 or k141_82_28.
- Glycerol + Nicotinamide adenine dinucleotide → Dihydroxyacetone + H+ + Nicotinamide adenine dinucleotide - reduced in the cytosol. Glycerol dehydrogenase (EC 1.1.1.6), encoded by k141_23_15.
- Dihydroxyacetone + Phosphoenolpyruvate → Dihydroxyacetone phosphate + Pyruvate in the cytosol. Dihydroxyacetone phosphotransferase (EC 2.7.1.121), encoded by k141_25_2 or (k141_25_1 and k141_25_2).
- Dihydroxyacetone phosphate + H2O → Dihydroxyacetone + Phosphate in the cytosol. Alkaline phosphatase (EC 3.1.3.1, 3.1.3.2), encoded by k141_59_9.
- L-Fuculose 1-phosphate ⇌ Dihydroxyacetone phosphate + L-Lactaldehyde in the cytosol. L-fuculose 1-phosphate aldolase (EC 4.1.2.17), encoded by k141_18_87.
- Glycerol 3-phosphate + Nicotinamide adenine dinucleotide phosphate ⇌ Dihydroxyacetone phosphate + H+ + Nicotinamide adenine dinucleotide phosphate - reduced in the cytosol. Glycerol-3-phosphate dehydrogenase (NADP) (EC 1.1.1.94), encoded by k141_25_72.
- H2O + L-Lactaldehyde + Nicotinamide adenine dinucleotide → 2 H+ + L-Lactate + Nicotinamide adenine dinucleotide - reduced in the cytosol. Lactaldehyde dehydrogenase (EC 1.2.1.22), encoded by k141_74_41.
- ATP + Glycerol → ADP + Glycerol 3-phosphate + H+ in the cytosol. Glycerol kinase (EC 2.7.1.30), encoded by k141_2_39.
- D-Fructose 1-phosphate + H2O → D-Fructose + Phosphate in the cytosol. D-fructose 1-phosphate phosphatase, encoded by k141_20_47.
- H2O + Sucrose 6-phosphate → D-Fructose + D-Glucose 6-phosphate in the cytosol. Beta-fructofuranosidase (EC 3.2.1.26), encoded by k141_17_62.
- H2O + Melibiose → D-Galactose + D-Glucose in the cytosol. A-galactosidase (melibiose) (EC 3.2.1.22), encoded by k141_15_18 or k141_17_14.
- ATP + D-Galactose ⇌ ADP + Alpha-D-Galactose 1-phosphate + H+ in the cytosol. Galactokinase (EC 2.7.1.6), encoded by k141_80_25.
- Alpha-D-Galactose 1-phosphate + UDPglucose ⇌ D-Glucose 1-phosphate + UDPgalactose in the cytosol. UDPglucose--hexose-1-phosphate uridylyltransferase (EC 2.7.7.12), encoded by k141_80_26.
- Maltopentaose + Phosphate ⇌ D-Glucose 1-phosphate + Maltotetraose in the cytosol. Maltodextrin phosphorylase (maltopentaose) (EC 2.4.1.1), encoded by k141_15_29.
- Maltohexaose + Phosphate ⇌ D-Glucose 1-phosphate + Maltopentaose in the cytosol. Maltodextrin phosphorylase (maltohexaose) (EC 2.4.1.1), encoded by k141_15_29.
- Maltoheptaose + Phosphate ⇌ D-Glucose 1-phosphate + Maltohexaose in the cytosol. Maltodextrin phosphorylase (maltoheptaose) (EC 2.4.1.1), encoded by k141_15_29.
- Maltose + Maltohexaose → D-Glucose + Maltoheptaose in the cytosol. Amylomaltase (maltohexaose) (EC 2.4.1.25), encoded by k141_57_25 or k141_82_36.
- H2O + Maltoheptaose → D-Glucose + Maltohexaose in the cytosol. Maltodextrin glucosidase (maltoheptaose) (EC 3.2.1.20), encoded by k141_14_13 or k141_17_14 or k141_65_60.
- H2O + Maltohexaose → D-Glucose + Maltopentaose in the cytosol. Maltodextrin glucosidase (maltohexaose) (EC 3.2.1.20), encoded by k141_14_13 or k141_17_14 or k141_65_60.
- Maltose + Maltopentaose → D-Glucose + Maltohexaose in the cytosol. Amylomaltase (maltopentaose) (EC 2.4.1.25), encoded by k141_57_25 or k141_82_36.
- H2O + Maltopentaose → D-Glucose + Maltotetraose in the cytosol. Maltodextrin glucosidase (maltopentaose) (EC 3.2.1.20, 3.2.1.74), encoded by k141_14_13 or k141_17_14 or k141_65_60.
- Maltose + Maltotetraose → D-Glucose + Maltopentaose in the cytosol. Amylomaltase (maltotetraose) (EC 2.4.1.25), encoded by k141_57_25 or k141_82_36.
- H2O + Maltotetraose → D-Glucose + Maltotriose in the cytosol. Maltodextrin glucosidase (maltotetraose), encoded by k141_14_13 or k141_17_14 or k141_65_60.
- Maltose + Maltotriose → D-Glucose + Maltotetraose in the cytosol. Amylomaltase (maltotriose) (EC 2.4.1.25), encoded by k141_57_25 or k141_82_36.
- H2O + Maltotriose → D-Glucose + Maltose in the cytosol. Maltodextrin glucosidase (maltotriose) (EC 3.2.1.20), encoded by k141_14_13 or k141_17_14 or k141_65_60.
- Trehalose ⇌ Maltose in the cytosol. Maltose trehalose isomerase (EC 5.4.99.16), encoded by k141_14_11 or k141_14_13 or k141_57_23.
- UDPglucose ⇌ UDPgalactose in the cytosol. UDPglucose 4-epimerase (EC 5.1.3.2), encoded by k141_73_8 or k141_77_23.
- Galactitol 1-phosphate + Nicotinamide adenine dinucleotide ⇌ H+ + Nicotinamide adenine dinucleotide - reduced + D-Tagatose 6-phosphate in the cytosol. Galactitol-1-phosphate dehydrogenase (EC 1.1.1.251), encoded by k141_74_5 or k141_82_32.
- (3S)-3-Hydroxyadipyl-CoA + Nicotinamide adenine dinucleotide ⇌ H+ + Nicotinamide adenine dinucleotide - reduced + 3-Oxoadipyl-CoA in the cytosol. 3-hydroxyadipyl-CoA dehydrogenase (NAD+) (EC 1.1.1.157, 1.1.1.35), encoded by k141_17_15.
- H+ + Hydroxypyruvate + Nicotinamide adenine dinucleotide - reduced → (R)-Glycerate + Nicotinamide adenine dinucleotide in the cytosol. Hydroxypyruvate reductase (NADH) (EC 1.1.1.26, 1.1.1.29, 1.1.1.81), encoded by k141_2_19 or k141_2_24 or k141_59_66 or k141_82_39.
- H+ + Hydroxypyruvate + Nicotinamide adenine dinucleotide phosphate - reduced → (R)-Glycerate + Nicotinamide adenine dinucleotide phosphate in the cytosol. Hydroxypyruvate reductase (NADPH) (EC 1.1.1.79, 1.1.1.81), encoded by k141_2_19 or k141_59_66.
- Acetyl-CoA + Hexanoate (n-C6:0) → Acetate + Hexanoyl-CoA (n-C6:0CoA) in the cytosol. Acetyl-CoA:hexanoate-CoA transferase (EC 2.8.3.8), no gene assigned.
- H2O + Lactose → D-Galactose + D-Glucose in the cytosol. B-galactosidase (EC 3.2.1.108, 3.2.1.23), encoded by k141_23_28 or k141_37_13 or k141_44_30.
- H2O + Lactose → D-Galactose + D-Glucose in the periplasm. B-galactosidase (EC 3.2.1.108, 3.2.1.23), encoded by k141_23_31.
- D-Malate + Nicotinamide adenine dinucleotide → CO2 + Nicotinamide adenine dinucleotide - reduced + Pyruvate in the cytosol. Malate decarboxylating oxidoreductase (decarboxylating) (EC 1.1.1.83), encoded by k141_80_33.
- Flavin adenine dinucleotide oxidized + Isovaleryl-CoA ⇌ 3-Methylbut-2-enoyl-CoA + Flavin adenine dinucleotide reduced in the cytosol. 3-Methylbutanoyl-CoA:(acceptor) 2,3-oxidoreductase (EC 1.3.8.4, 1.3.8.7, 1.3.99.10), no gene assigned.
- 2-Methylcitrate → Cis-2-Methylaconitate + H2O in the cytosol. 2-methylcitrate dehydratase (EC 4.2.1.79), no gene assigned.
- Cis-2-Methylaconitate + H2O ⇌ Methylisocitrate in the cytosol. 2-methylisocitrate dehydratase (EC 4.2.1.99), encoded by k141_52_16.
- H+ + (S)-Methylmalonyl-CoA → CO2 + Propanoyl-CoA in the cytosol. Methylmalonyl-CoA decarboxylase (EC 4.1.1.41, 4.1.1.9), encoded by k141_69_8.
- Phosphate + Propanoyl-CoA → Coenzyme A + Propanoyl phosphate in the cytosol. Phosphate acetyltransferase (EC 2.3.1.222, 2.3.1.8), encoded by k141_44_24.
- 2-Oxobutanoate + Coenzyme A → Formate + Propanoyl-CoA in the cytosol. 2-Oxobutanoate formate lyase (EC 2.3.1.54), encoded by k141_51_14 or (k141_51_14 and k141_51_15).
- 2-Phosphoglycolate + H2O → Glycolate + Phosphate in the cytosol. Phosphoglycolate phosphatase (EC 3.1.3.18), encoded by k141_23_16 or k141_57_40.
- D-Mannose 1-phosphate ⇌ D-Mannose 6-phosphate in the cytosol. Phosphomannomutase (EC 5.4.2.8), encoded by k141_37_30 or k141_65_15 or k141_8_7.
- H2O + D-Mannose 6-phosphate → D-Mannose + Phosphate in the cytosol. Mannose 6-phosphate phosphatase, encoded by k141_20_47.
- ATP + D-Mannose → ADP + H+ + D-Mannose 6-phosphate in the cytosol. Hexokinase (D-mannose:ATP) (EC 2.7.1.1, 2.7.1.7), encoded by k141_52_70 or k141_77_42.
- H+ + D-Lactaldehyde + Nicotinamide adenine dinucleotide phosphate - reduced → (R)-Propane-1,2-diol + Nicotinamide adenine dinucleotide phosphate in the cytosol. Propane-1,2-diol:NADP+ 1-oxidoreductase (EC 1.1.1), encoded by k141_2_40.
- H2O + D-Ribulose 5-phosphate → Phosphate + D-Ribulose in the cytosol. Ribulose-5-Phosphate Phosphatase, encoded by k141_20_47.
- H2O + Sucrose → D-Fructose + D-Glucose in the cytosol. Sucrose hydrolyzing enzyme (EC 2.4.1.10, 2.4.1.4, 2.4.1.9, 3.2.1.10, 3.2.1.20, 3.2.1.26, 3.2.1.48), encoded by k141_14_13 or k141_17_62.
- H2O + Alpha,alpha'-Trehalose 6-phosphate → D-Glucose 6-phosphate + D-Glucose in the cytosol. Trehalose-6-phosphate hydrolase (EC 3.2.1.122, 3.2.1.93), encoded by k141_14_13.
- H2O + Uridine → D-Ribose + Uracil in the cytosol. Uridine hydrolase (EC 3.2.2.3), encoded by k141_23_17.
- D-Xylose ⇌ D-Xylulose in the cytosol. Xylose isomerase (EC 5.3.1.5), encoded by k141_78_33.
- ATP + D-Xylulose → ADP + H+ + D-Xylulose 5-phosphate in the cytosol. Xylulokinase (EC 2.7.1.17), encoded by k141_18_86 or k141_2_39 or k141_78_28.
- Gamma-glutamyl-gamma-butyraldehyde + H2O + Nicotinamide adenine dinucleotide phosphate ⇌ Gamma-glutamyl-gamma aminobutyric acid + 2 H+ + Nicotinamide adenine dinucleotide phosphate - reduced in the cytosol. Gamma-glutamyl-gamma aminobutyric acid dehydrogenase (EC 1.2.1.-), no gene assigned.
- Gamma-glutamyl-gamma aminobutyric acid + H2O → 4-Aminobutanoate + L-Glutamate in the cytosol. Gamma-glutamyl-gamma-aminobutyric acid hydrolase (EC 3.5.1.94), encoded by k141_18_89.
- ATP + L-Glutamate + Putrescine → ADP + Gamma-glutamyl-putrescine + H+ + Phosphate in the cytosol. Gamma glutamyl putrescine synthase (EC 6.3.1.11), encoded by k141_2_30.
- Gamma-glutamyl-putrescine + H2O + O2 → Gamma-glutamyl-gamma-butyraldehyde + Hydrogen peroxide + Ammonium in the cytosol. Gamma glutamyl putrescine oxidase, no gene assigned.